SRR9274774.asm1 (Gibbons-Lab/2021_microbiome_course_data): Fatty Acid Metabolism
Organism: an organism or community that the file does not name
50 reactions and 10 genes.
The model file names no subsystems; reactions are grouped by the subsystem or pathway that their identifiers have in BiGG, VMH, KEGG or MetaCyc, so a group may be only a fragment of its pathway.

1. 3 hydroxyacyl CoA dehydratase  3 hydroxynonanoyl CoA (ECOAH15)
   H2O + Nona 2 enoyl CoA <=> 3 Hydroxynonanoyl CoA  (cytosol)

2. 3 hydroxyacyl CoA dehydrogenase  3 oxononaryl CoA (HACD11i)
   3 Hydroxynonanoyl CoA + NAD+ => 3 Oxononanoyl CoA + H+ + NADH  (cytosol)

3. 3 hydroxyacyl CoA dehydratase  3 hydroxyphenyldecanoyl CoA (ECOAH16)
   H2O + Phenyl deca 2 enoyl CoA <=> 3 Hydroxyphenyldecanoyl CoA  (cytosol)

4. 3 hydroxyacyl CoA dehydrogenase  3 oxophenydecanoyl CoA (HACD12i)
   3 Hydroxyphenyldecanoyl CoA + NAD+ => 3 Oxophenyldecanoyl CoA + H+ + NADH  (cytosol)

5. 3 hydroxyacyl CoA dehydratase  3 hydroxyphenyloctanoyl CoA (ECOAH18)
   H2O + Phenyl octa 2 enoyl CoA <=> 3 Hydroxyphenyloctanoyl CoA  (cytosol)

6. 3 hydroxyacyl CoA dehydrogenase  3 oxophenyoctanoyl CoA (HACD14i)
   3 Hydroxyphenyloctanoyl CoA + NAD+ => 3 Oxophenyloctanoyl CoA + H+ + NADH  (cytosol)

7. 3 hydroxyacyl CoA dehydratase  3 hydroxyphenylhexanoyl CoA (ECOAH20)
   H2O + Phenyl hexa 2 enoyl CoA <=> 3 Hydroxyphenylhexanoyl CoA  (cytosol)

8. 3 hydroxyacyl CoA dehydrogenase  3 oxophenyhexanoyl CoA (HACD16i)
   3 Hydroxyphenylhexanoyl CoA + NAD+ => 3 Oxophenylhexanoyl CoA + H+ + NADH  (cytosol)

9. 3 hydroxyacyl CoA dehydratase  3 hydroxyphenylpentanoyl CoA (ECOAH21)
   H2O + Phenyl pent 2 enoyl CoA <=> 3 Hydroxyphenylpentanoyl CoA  (cytosol)

10. 3 hydroxyacyl CoA dehydrogenase  3 oxophenypentanoyl CoA (HACD17i)
   3 Hydroxyphenylpentanoyl CoA + NAD+ => 3 Oxophenylpentanoyl CoA + H+ + NADH  (cytosol)

11. 3 hydroxyacyl CoA dehydratase  3 hydroxyphenylbutyryl CoA (ECOAH22)
   H2O + 4 Phenyl but 2 enoyl CoA <=> 3 Hydroxyphenylbutanoyl CoA  (cytosol)

12. 3 hydroxyacyl CoA dehydrogenase  3 oxophenybutyryl CoA (HACD18i)
   3 Hydroxyphenylbutanoyl CoA + NAD+ => 3 Oxophenylbutanoyl CoA + H+ + NADH  (cytosol)

13. 3 hydroxyacyl CoA dehydratase  3 hydroxy  7Z  tetradecenyl CoA (ECOAH27)
   S 3 hydroxy 7Z tetradecenyl CoA <=> H2O + Trans cis tetradeca 2 7 dienoyl CoA  (cytosol)

14. Acyl CoA dehydrogenase  cis tetradec 7 enoyl CoA (ACOAD24f)
   FAD + Tetradecenoyl-CoA (n-C14:1CoA) <=> FADH2 + Trans cis tetradeca 2 7 dienoyl CoA  (cytosol)

15. 3 hydroxyacyl CoA dehydratase  3 hydroxy  5Z  tetradecenyl CoA (ECOAH31)
   3-hydroxy-(5Z)-dodecenoyl-CoA <=> H2O + Trans cis tetradeca 2 5 dienoyl CoA  (cytosol)

16. Linoleoyl-CoA hydrolase (18:2(9Z,12Z)) (FACOAE1829Z12Z), EC 3.1.2.2
   H2O + Linoleic coenzyme A => CoA + H+ + Linoleic acid (all cis C18:2) n-6  (cytosol)
   Genes: k141_35_153
   Rhea 40143, 40144; KEGG R08177; MetaNetX MNXR99136

17. Fatty acid  CoA ligase  tetradecenoate (FACOAL141), EC 6.2.1.3
   ATP + CoA + Tetradecenoate (n-C14:1) => AMP + Diphosphate + Tetradecenoyl-CoA (n-C14:1CoA)  (cytosol)
   Genes: k141_39_16 or k141_41_125 or k141_41_178 or k141_41_183
   MetaNetX MNXR99148

18. Fatty acid  CoA ligase  hexanoate (FACOAL60i)
   ATP + CoA + Hexanoate (n-C6:0) => AMP + Hexanoyl-CoA (n-C6:0CoA) + Diphosphate  (cytosol)

19. 3 hydroxyacyl CoA dehydrogenase  3 oxo  7Z  tetradecenyl CoA (HACD22i)
   S 3 hydroxy 7Z tetradecenyl CoA + NAD+ => 3 oxo 7Z tetradecenyl CoA + H+ + NADH  (cytosol)

20. 3 hydroxyacyl CoA dehydrogenase  3 oxo  5Z  tetradecenyl CoA (HACD26i)
   3-hydroxy-(5Z)-dodecenoyl-CoA + NAD+ => 3 oxo 5Z tetradecenyl CoA + H+ + NADH  (cytosol)

21. Palmitoyl Coenzyme A Hydrolase (HMR_0260)
   H2O + Vaccenyl coenzyme A => CoA + H+ + Vaccenic acid  (cytosol)
   Genes: k141_35_153

22. Acetyl CoA C acyltransferase  3 oxoheptaryl CoA (KAT10)
   3 oxoheptanoyl CoA + CoA => Acetyl-CoA + Pentanoyl-CoA  (cytosol)

23. Fatty acid synthase  n C80   lumped reaction (FAS80_L), EC 2.3.1.85
   Acetyl-CoA + 8 H+ + 3 Malonyl CoA + 6 NADPH => 3 CO2 + 4 CoA + 2 H2O + 6 NADP+ + Octanoate (n-C8:0)  (cytosol)
   Genes: k141_35_4 or (k141_35_4 and k141_57_94)
   MetaNetX MNXR99416

24. Fatty acid synthase  n C100 (FAS100), EC 2.3.1.85
   3 H+ + Malonyl CoA + 2 NADPH + Octanoate (n-C8:0) => CO2 + CoA + Decanoate (n-C10:0) + H2O + 2 NADP+  (cytosol)
   Genes: k141_35_4 or (k141_35_4 and k141_57_94)
   MetaNetX MNXR99382

25. Fatty acid synthase  n C120 (FAS120), EC 2.3.1.85
   Decanoate (n-C10:0) + 3 H+ + Malonyl CoA + 2 NADPH => CO2 + CoA + Dodecanoate (n-C12:0) + H2O + 2 NADP+  (cytosol)
   Genes: k141_35_4 or (k141_35_4 and k141_57_94)
   MetaNetX MNXR99386

26. Fatty acid synthase  n C140 (FAS140), EC 2.3.1.85
   Dodecanoate (n-C12:0) + 3 H+ + Malonyl CoA + 2 NADPH => CO2 + CoA + H2O + 2 NADP+ + Tetradecanoate (n-C14:0)  (cytosol)
   Genes: k141_35_4 or (k141_35_4 and k141_57_94)
   MetaNetX MNXR99390

27. Fatty acid synthase  n C160 (FAS160), EC 2.3.1.85
   3 H+ + Malonyl CoA + 2 NADPH + Tetradecanoate (n-C14:0) => CO2 + CoA + H2O + Hexadecanoate (n-C16:0) + 2 NADP+  (cytosol)
   Genes: k141_35_4 or (k141_35_4 and k141_57_94)
   MetaNetX MNXR99396

28. Fatty acid synthase  n C180 (FAS180), EC 2.3.1.85
   3 H+ + Hexadecanoate (n-C16:0) + Malonyl CoA + 2 NADPH => CO2 + CoA + H2O + 2 NADP+ + Octadecanoate (n-C18:0)  (cytosol)
   Genes: k141_35_4 or (k141_35_4 and k141_57_94)
   MetaNetX MNXR99402

29. Fatty acid oxidation (octadecanoate) (FAO3)
   ATP + 9 CoA + 8 FAD + 8 H2O + 8 NAD+ + Octadecanoate (n-C18:0) => 9 Acetyl-CoA + AMP + 8 FADH2 + 8 H+ + 8 NADH + Diphosphate  (cytosol)
   MetaNetX MNXR99259

30. Fatty acid synthase  n C181 (FAS181)
   4 H+ + Hexadecanoate (n-C16:0) + Malonyl CoA + 3 NADPH + O2 => CO2 + CoA + 3 H2O + 3 NADP+ + Octadecenoate (n-C18:1)  (cytosol)
   Genes: k141_35_4 and k141_57_94
   MetaNetX MNXR99406

31. FAO10
   ATP + 9 CoA + 7 FAD + 8 H2O + 8 NAD+ + Octadecenoate (n-C18:1) => 9 Acetyl-CoA + AMP + 7 FADH2 + 8 H+ + 8 NADH + Diphosphate  (cytosol)
   MetaNetX MNXR99246

32. Fatty acid synthase  n C161 (FAS161)
   4 H+ + Malonyl CoA + 3 NADPH + O2 + Tetradecanoate (n-C14:0) => CO2 + CoA + 3 H2O + Hexadecenoate (n-C16:1) + 3 NADP+  (cytosol)
   Genes: k141_35_4 and k141_57_94
   MetaNetX MNXR99400

33. FAO11
   ATP + 8 CoA + 6 FAD + 7 H2O + Hexadecenoate (n-C16:1) + 7 NAD+ => 8 Acetyl-CoA + AMP + 6 FADH2 + 7 H+ + 7 NADH + Diphosphate  (cytosol)
   MetaNetX MNXR99247

34. Long-Chain-Fatty-Acid Coenzyme A Ligase (HMR_0188)
   ATP + CoA + Dodecanoate (n-C12:0) => AMP + Dodecanoyl-CoA (n-C12:0CoA) + Diphosphate  (cytosol)
   Genes: k141_39_16 or k141_41_125 or k141_41_183

35. Acetyl CoA C acyltransferase  3 oxophenylnonanoyl CoA (KAT13)
   3 Oxophenylnonanoyl CoA + CoA => Acetyl-CoA + Phenyl Heptanoyl CoA Phe C70CoA  (cytosol)

36. Acyl CoA dehydrogenase  Phenylheptanoyl CoA (ACOAD15f)
   FAD + Phenyl Heptanoyl CoA Phe C70CoA + 2 H+ <=> FADH2 + Phenyl hepta 2 enoyl CoA  (cytosol)

37. 3 hydroxyacyl CoA dehydratase  3 hydroxyphenylheptanoyl CoA (ECOAH19)
   H2O + Phenyl hepta 2 enoyl CoA <=> 3 Hydroxyphenylheptanoyl CoA  (cytosol)

38. 3 hydroxyacyl CoA dehydrogenase  3 oxophenyheptanoyl CoA (HACD15i)
   3 Hydroxyphenylheptanoyl CoA + NAD+ => 3 Oxophenylheptanoyl CoA + H+ + NADH  (cytosol)

39. Acetyl CoA C acyltransferase  3 oxo 6 acetylthiohexanoyl CoA (KAT19)
   3 Oxo 6 acetylthiohexanoyl CoA + CoA => 4 Acetylthiobutanoyl CoA + Acetyl-CoA  (cytosol)

40. Acyl CoA dehydrogenase  4 acetylthiobutanoyl CoA (ACOAD21f)
   4 Acetylthiobutanoyl CoA + FAD + 2 H+ <=> 4 acetylthiobut 2 enoyl CoA + FADH2  (cytosol)

41. Acetyl CoA C acyltransferase  cis dec 3 enoyl CoA  C101d3 (KAT23)
   3 oxo 5Z dodedecenyl CoA + CoA => Acetyl-CoA + 1-decanoyl-CoA  (cytosol)

42. Decenyl coa cis trans isomerization  cis dec 3 enoyl CoA (23CTI1)
   1-decanoyl-CoA => Trans-Dec-2-enoyl-CoA + H+  (cytosol)

43. Acetyl CoA C acyltransferase  cis cis dodedec 3 6 dienoyl CoA (KAT31)
   3 oxo 5Z 8Z tetradec dienyl CoA + CoA => Acetyl-CoA + Cis cis dodedec 3 6 dienoyl CoA  (cytosol)

44. Cis trans isomerization  cis trans isomerization  3Z 6Z dodec dienoyl CoA (23CTI3)
   Cis cis dodedec 3 6 dienoyl CoA => Trans cis dodedec 2 6 dienoyl CoA  (cytosol)

45. Acetyl CoA C acyltransferase  4 cis decenoyl CoA (KAT32)
   3 oxo 6Z dodedecenyl CoA + CoA => Acetyl-CoA + 4 cis decenoyl CoA  (cytosol)

46. Acyl CoA dehydrogenase  4 cis decenoyl CoA (ACOAD34f)
   4 cis decenoyl CoA + FAD + 2 H+ <=> 2 trans 4 cis decadienoyl CoA + FADH2  (cytosol)

47. 2 4 dienoyl CoA reductase (24DECOAR)
   2 trans 4 cis decadienoyl CoA + H+ + NADPH => Trans-Dec-2-enoyl-CoA + NADP+  (cytosol)
   Genes: k141_20_1

48. Malonyl-CoA Decarboxylase cytoplasmic (MCD), EC 4.1.1.9
   H+ + Malonyl CoA => Acetyl-CoA + CO2  (cytosol)
   Genes: k141_35_2 and k141_35_3
   Rhea 18781, 18782; KEGG R00233; MetaNetX MNXR101412

49. Fatty acid CoA thioesterase  heptanoate (FACOAE70)
   H2O + Heptanoyl-COA => CoA + H+ + Heptanoate  (cytosol)
   Genes: k141_35_153

50. Acyl-CoA synthetase (7:0) (FACOAL_70_c)
   ATP + CoA + Heptanoate => AMP + Heptanoyl-COA + Diphosphate  (cytosol)
   Genes: k141_39_16 or k141_41_178

Genes: k141_20_1, k141_35_153, k141_39_16, k141_41_125, k141_41_178, k141_41_183, k141_35_4, k141_57_94, k141_35_2, k141_35_3